One subsystem of AGORA2 Streptococcus mutans AC4446, a genome-scale metabolic model of Streptococcus mutans AC4446, version 2.01: 20 reactions and 13 genes.

1. Amylomaltase (maltotriose), EC 2.4.1.25
   Maltose + maltotriose → D-glucose + Maltotetraose  (cytosol)
   Genes: D819_RS03000

2. beta-glucosidase (methyl-alpha-D-glucoside), EC 3.2.1.21
   H2O + alpha-Methyl-D-glucoside ⇌ D-glucose + methanol  (cytosol)
   Genes: D819_RS05385

3. beta-glucosidase, EC 3.2.1.21
   H2O + beta-Methylglucoside ⇌ D-glucose + methanol  (cytosol)
   Genes: D819_RS05385

4. Sucrose:sucrose 1F-beta-D-fructosyltransferase
   2 Sucrose ⇌ 1F-beta-D-Fructosylsucrose + D-glucose  (cytosol)
   Genes: WP_002271803.1 or D819_RS07695

5. Amylomaltase (maltotetraose), EC 2.4.1.25
   Maltose + Maltotetraose → D-glucose + maltopentaose  (cytosol)
   Genes: D819_RS03000

6. Amylomaltase (maltopentaose), EC 2.4.1.25
   Maltose + maltopentaose → D-glucose + Maltohexaose  (cytosol)
   Genes: D819_RS03000

7. Amylomaltase (maltohexaose), EC 2.4.1.25
   Maltose + Maltohexaose → D-glucose + maltoheptaose  (cytosol)
   Genes: D819_RS03000

8. Maltodextrin phosphorylase (maltoheptaose), EC 2.4.1.1
   maltoheptaose + phosphate ⇌ D-Glucose 1-phosphate + Maltohexaose  (cytosol)
   Genes: D819_RS03005

9. 3 phospho D glyceroyl phosphate alpha D glucose 1 phosphate 6 phosphotransferase
   3-Phospho-D-glyceroyl phosphate + D-Glucose 1-phosphate ⇌ 3-Phospho-D-glycerate + Alpha-D-Glucose 1,6-bisphosphate  (cytosol)
   Genes: D819_RS04450

10. Maltodextrin phosphorylase (maltopentaose), EC 2.4.1.1
   maltopentaose + phosphate ⇌ D-Glucose 1-phosphate + Maltotetraose  (cytosol)
   Genes: D819_RS03005

11. Maltodextrin phosphorylase (maltohexaose), EC 2.4.1.1
   Maltohexaose + phosphate ⇌ D-Glucose 1-phosphate + maltopentaose  (cytosol)
   Genes: D819_RS03005

12. Alpha-Amylase, Extracellular (Strch1 -> Strch2)
   8 H2O + starch, structure 1 (1,6-{7[1,4-Glc], 4[1,4-Glc]}) → 8 D-glucose + starch, structure 2 (1,6-{2[1,4-Glc], [1,4-Glc]})  (extracellular space)

13. Oligo-1, 6-Glucosidase (Strch2 ->Strch3), Extracellular
   H2O + starch, structure 2 (1,6-{2[1,4-Glc], [1,4-Glc]}) → D-glucose + Maltose  (extracellular space)

14. 1,4-beta-D-Glucan glucohydrolase, EC 3.2.1.21
   cellobiose + H2O → 2 D-glucose  (cytosol)
   Genes: D819_RS05385

15. beta-fructofuranosidase, EC 3.2.1.26
   H2O + Sucrose 6-phosphate → D-Fructose + D-Glucose 6-phosphate  (cytosol)
   Genes: D819_RS09330

16. glycogen synthase (ADPGlc), EC 2.4.1.21
   ADP alpha-D-glucoside(2-) → ADP + Glycogen + H+  (cytosol)
   Genes: D819_RS03125

17. glycogen phosphorylase
   Glycogen + phosphate → D-Glucose 1-phosphate  (cytosol)
   Genes: D819_RS03005 or (D819_RS03130 or WP_002277516.1 or WP_002264831.1)

18. Alpha-Glucosidase, EC 3.2.1.20
   H2O + Maltose → 2 D-glucose  (cytosol)
   Genes: D819_RS09160

19. maltose-6-phosphate hydrolase, EC 3.2.1.122
   H2O + Maltose 6-phosphate → D-Glucose 6-phosphate + D-glucose  (cytosol)

20. trehalose-6-phosphate hydrolase, EC 3.2.1.93
   H2O + alpha,alpha-Trehalose 6-phosphate → D-Glucose 6-phosphate + D-glucose  (cytosol)
   Genes: D819_RS01365

Genes: D819_RS03000, D819_RS05385, D819_RS09330, D819_RS04450, D819_RS03005, D819_RS03130, WP_002277516.1, WP_002264831.1, D819_RS03125, D819_RS09160, WP_002271803.1, D819_RS07695, D819_RS01365

Subsystem: Starch and sucrose metabolism